One subsystem of Path2Models BMID000000142275, a genome-scale metabolic model of Pyrococcus furiosus COM1: 2 reactions and 3 genes.
The model assigns no subsystems; reactions are grouped by the KEGG pathway of their KEGG reaction, so a group may be only a fragment of its pathway. Arrows are two-way because the pipeline did not curate directions.

1. R07763, EC 1.1.1.100
   H(+) + 3-Oxostearoyl-[acp] + NADPH <=> 3-Hydroxyoctadecanoyl-[acp] + NADP(+)  (intracellular)
   Genes: PFC_RS07350 [PFC_07455] or PFC_RS08975 [PFC_09090] or PFC_RS09210 [PFC_09325]

2. R07759, EC 1.1.1.-, 1.1.1.211, 1.1.1.330
   H(+) + 3-oxooctadecanoyl-CoA(4-) + NADPH <=> 3-hydroxyoctadecanoyl-CoA(4-) + NADP(+)  (intracellular)
   Genes: PFC_RS07350 [PFC_07455] or PFC_RS08975 [PFC_09090] or PFC_RS09210 [PFC_09325]

Genes: PFC_RS07350, PFC_RS08975, PFC_RS09210

Subsystem: Biosynthesis of unsaturated fatty acids